One subsystem of target_model_Cluster36_t1pks_otherks (kaist-sbml/gem), a genome-scale metabolic model of an organism or community that the file does not name: 3 reactions and 6 genes.

- 4-Nitrophenyl + H2O <-> Phosphate + 4-nitrophenolate + H+ in the cytoplasm. 4-Nitrophenyl phosphate phosphohydrolase, encoded by SAP1_RS30845 or SAP1_RS14215 or SAP1_RS27250.
- Benzamide + H2O <-> benzoate + Ammonium in the cytoplasm. Acylamide aminohydrolase, encoded by SAP1_RS37820 or SAP1_RS34500.
- H2O + Benzoyl <-> benzoate + Phosphate in the cytoplasm. Benzoyl phosphate phosphohydrolase, encoded by SAP1_RS37980.

Subsystem: Aminobenzoate degradation